Pyrimidine metabolism in an organism or community that the file does not name
Subsystem of SRR9221975.asm1 (Gibbons-Lab/2021_microbiome_course_data), a genome-scale metabolic model of an organism or community that the file does not name. It holds 8 reactions and 7 genes.
The model file names no subsystems; reactions are grouped by the subsystem or pathway that their identifiers have in BiGG, VMH, KEGG or MetaCyc, so a group may be only a fragment of its pathway.

reaction | equation | compartment | EC | gene rule | PMID
BUPN: Beta-ureidopropionase | N-Carbamoyl-beta-alanine + H2O + 2 H+ -> Beta-Alanine + CO2 + Ammonium | cytosol | 3.5.1.6 | - | -
DCMPDA: DCMP deaminase | DCMP + H2O + H+ -> DUMP + Ammonium | cytosol | 3.5.4.12 | k79_135_18 or k79_152_105 or k79_32_8 | -
PYNP1: Pyrimidine-nucleoside phosphorylase (cytosine) | Cytosine + Alpha-D-Ribose 1-phosphate <-> Cytidine + Phosphate | cytosol | 2.4.2.2 | k79_92_147 | -
ITCY: ITP:cytidine 5'-phosphotransferase | Cytidine + ITP -> CMP + H+ + IDP | cytosol | 2.7.1.48 | k79_126_14 | -
PYK5: Pyruvate kinase(5) | H+ + IDP + Phosphoenolpyruvate -> ITP + Pyruvate | cytosol | 2.7.1.40 | k79_87_18 | -
URIK3: Uridine kinase (ITP:Uridine) | ITP + Uridine -> H+ + IDP + UMP | cytosol | 2.7.1.48 | k79_126_14 | -
RNTR3_2 | CTP + Reduced FMN -> DCTP + FMN C17H19N4O9P + H2O | cytosol | - | k79_123_35 | -
RNTR4_2 | Reduced FMN + UTP -> DUTP + FMN C17H19N4O9P + H2O | cytosol | - | k79_123_35 | -

Genes: k79_135_18, k79_152_105, k79_32_8, k79_126_14, k79_87_18, k79_92_147, k79_123_35